One subsystem of Model Exported from COBRA Toolbox (hongzhonglu/yeast_GEM_multi_omics_analysis), a genome-scale metabolic model of Saccharomyces cerevisiae S288C: 18 reactions and 20 genes.

- ethanol + hexanoyl-CoA <-> CoA + ethyl hexanoate in the cytoplasm. alcohol acyltransferase (hexanoyl-CoA), encoded by EHT1 [YBR177C] or EEB1 [YPL095C]. added for FA ester pathways (PR #190)
- ethanol + octanoyl-CoA <-> CoA + ethyl octanoate in the cytoplasm. alcohol acyltransferase (octanoyl-CoA), encoded by EHT1 [YBR177C] or EEB1 [YPL095C]. added for FA ester pathways (PR #190)
- ethanol + butanoyl-CoA <-> CoA + ethyl butanoate in the cytoplasm. alcohol acyltransferase (butyryl-CoA), encoded by EHT1 [YBR177C] or EEB1 [YPL095C]. added for FA ester pathways (PR #190)
- ethanol + decanoyl-CoA <-> CoA + ethyl decanoate in the cytoplasm. alcohol acyltransferase (decanoyl-CoA), encoded by EHT1 [YBR177C] or EEB1 [YPL095C]. added for FA ester pathways (PR #190)
- 2-oxobutanoate + H+ -> CO2 + propanal in the cytoplasm. pyruvate decarboxylase (aldedyde-forming), encoded by PDC6 [YGR087C] or PDC1 [YLR044C] or PDC5 [YLR134W]. added for FA ester pathways (PR #190)
- H+ + NADH + propanal -> NAD + propanol in the cytoplasm. aldehyde dehydrogenase (1-propanol, NAD), encoded by ADH5 [YBR145W] or SFA1 [YDL168W] or ADH1 [YOL086C]. added for FA ester pathways (PR #190)
- H+ + NADPH + propanal -> NADP(+) + propanol in the cytoplasm. aldehyde dehydrogenase (1-propanol, NADP), encoded by ADH7 [YCR105W] or YPR1 [YDR368W] or ADH6 [YMR318C]. added for FA ester pathways (PR #190)
- H2O + NAD + propanal <-> H+ + NADH + propionate in the cytoplasm. aldehyde dehydrogenase, encoded by ALD2 [YMR170C] or ALD3 [YMR169C] or ALD4 [YOR374W]. added for FA ester pathways (PR #190)
- 4-methylthio-2-oxobutanoate + H+ <-> CO2 + methional in the cytoplasm. 2-oxo acid decarboxylase, encoded by ARO9 [YHR137W]. added for FA ester pathways (PR #190)
- H+ + NADH + methional -> NAD + methionol in the cytoplasm. aldehyde dehydrogenase (methionol, NAD), encoded by ADH5 [YBR145W] or SFA1 [YDL168W] or ADH1 [YOL086C]. added for FA ester pathways (PR #190)
- H+ + NADPH + methional -> NADP(+) + methionol in the cytoplasm. aldehyde dehydrogenase (methionol, NADP), encoded by ADH7 [YCR105W] or YPR1 [YDR368W] or ADH6 [YMR318C]. added for FA ester pathways (PR #190)
- 3-(4-hydroxyphenyl)pyruvate + H+ -> CO2 + (4-hydroxyphenyl)acetaldehyde in the cytoplasm. pyruvate decarboxylase (hydroxy-phenyl), encoded by PDC6 [YGR087C] or PDC1 [YLR044C] or PDC5 [YLR134W]. added for FA ester pathways (PR #190)
- H+ + NADH + (4-hydroxyphenyl)acetaldehyde -> NAD + tyrosol in the cytoplasm. aldehyde dehydrogenase (tyrosol, NAD), encoded by ADH5 [YBR145W] or SFA1 [YDL168W] or ADH1 [YOL086C]. added for FA ester pathways (PR #190)
- H+ + NADPH + (4-hydroxyphenyl)acetaldehyde -> NADP(+) + tyrosol in the cytoplasm. aldehyde dehydrogenase (tyrosol, NADP), encoded by ADH7 [YCR105W] or YPR1 [YDR368W] or ADH6 [YMR318C]. added for FA ester pathways (PR #190)
- ATP + CoA + propionate <-> AMP + diphosphate + propionyl-CoA in the cytoplasm. short-chain-fatty-acid-CoA ligase (propionate), encoded by FAA1 [YOR317W] or FAA2 [YER015W] or FAA3 [YIL009W] or FAA4 [YMR246W]. added for FA ester pathways (PR #190)
- ethanol + propionyl-CoA <-> CoA + ethyl propionate in the cytoplasm. alcohol acyltransferase (propionyl-CoA), encoded by EHT1 [YBR177C] or EEB1 [YPL095C]. added for FA ester pathways (PR #190)
- H2O + isobutyraldehyde + NAD <-> 2 H+ + NADH + isobutyrate in the cytoplasm. isobutyraldehyde dehydrogenase, c, encoded by ALD4 [YOR374W] or ALD6 [YPL061W]. Volatile esters and polyphosphate curation (PR #337)
- 2-methylbutanal + H2O + NAD <-> 2 H+ + NADH + 2-methylbutyrate in the cytoplasm. 2-methylbutanal dehydrogenase, c, encoded by ALD4 [YOR374W] or ALD6 [YPL061W]. Volatile esters and polyphosphate curation (PR #337)

Genes: EHT1, EEB1, PDC6, PDC1, PDC5, ADH5, SFA1, ADH1, ADH7, YPR1, ADH6, ARO9, ALD2, ALD3, ALD4, FAA1, FAA2, FAA3, FAA4, ALD6

Subsystem: Fatty acid ester pathway